Steroid biosynthesis in Synechocystis sp. PCC 6803
Subsystem of Result_Synechocystis_iJN678 (ankueken/SCC), a genome-scale metabolic model of Synechocystis sp. PCC 6803. It holds 3 reactions and 2 genes.

- H+ + Nicotinamide adenine dinucleotide phosphate - reduced + 2 Farnesyl diphosphate -> Nicotinamide adenine dinucleotide phosphate + 2 Diphosphate + Squalene in the cytosol. Squalene synthase (EC 2.5.1.21), encoded by sll0513.
- Squalene -> Diploptene in the cytosol. squalene mutase (cyclizing) (EC 5.4.99.17), encoded by slr2089.
- H2O + Squalene -> Diplopterol in the cytosol. squalene mutase (cyclizing) (EC 5.4.99.17), encoded by slr2089.